Lactobacillus rhamnosus strain 214_LRHA (Tjmoutinho/Lactobacillus), a genome-scale metabolic model of Lacticaseibacillus rhamnosus: subsystems with one or two reactions
The model file names no subsystems; reactions are grouped by the subsystem or pathway that their identifiers have in BiGG, VMH, KEGG or MetaCyc, so a group may be only a fragment of its pathway.

Limonene and pinene degradation
- H2O + NAD + trans-2-Methyl-5-isopropylhexa-2,5-dienal <=> NADH + 2 H+ + trans-2-Methyl-5-isopropylhexa-2,5-dienoic acid in the cytosol. trans-2-Methyl-5-isopropylhexa-2,5-dienal dehydrogenase (EC 1.2.1.-), encoded by 47715__SBML_DOTfSBML_DOT__peg_._1487.
- H2O + NAD + cis-2-Methyl-5-isopropylhexa-2,5-dienal <=> NADH + 2 H+ + cis-2-Methyl-5-isopropylhexa-2,5-dienoic acid in the cytosol. cis-2-Methyl-5-isopropylhexa-2,5-dienal dehydrogenase (EC 1.2.1.-), encoded by 47715__SBML_DOTfSBML_DOT__peg_._1487.

S-adenosyl-L-methionine cycle I
- S-Ribosylhomocysteine => Homocysteine + 4-5-dihydroxy-2-3-pentanedione in the cytosol. S-ribosylhomocysteine lyase (EC 4.4.1.21), encoded by 47715__SBML_DOTfSBML_DOT__peg_._485.

superpathway of purines degradation in plants
- H2O + H+ + Guanosine <=> NH3 + Xanthosine in the cytosol. Guanosine aminohydrolase (EC 3.5.4.15), encoded by 47715__SBML_DOTfSBML_DOT__peg_._761.

glycerol-3-phosphate to cytochrome bo oxidase electron transfer
- Glycerol-3-phosphate + Ubiquinone-8 => Glycerone-phosphate + Ubiquinol-8 in the cytosol. sn-glycerol 3-phosphate:ubiquinone-8 oxidoreductase (EC 1.1.5.3, 1.1.99.5), encoded by 47715__SBML_DOTfSBML_DOT__peg_._692.
- Glycerol-3-phosphate + 2-Demethylmenaquinone 8 <=> Glycerone-phosphate + 2-Demethylmenaquinol 8 in the cytosol. anaerobic glycerol-3-phosphate dehydrogenase (EC 1.1.5.3, 1.1.99.5), encoded by 47715__SBML_DOTfSBML_DOT__peg_._692.

(aminomethyl)phosphonate degradation
- H2O + PPi => 2 Phosphate + H+ in the cytosol. diphosphate phosphohydrolase (EC 3.6.1.1), encoded by 47715__SBML_DOTfSBML_DOT__peg_._748.

beta-Alanine metabolism
- H2O + N-Acetyl-beta-alanine <=> Acetate + beta-Alanine in the cytosol. N-Acetyl-beta-alanine amidohydrolase (EC 3.5.1.21), encoded by 47715__SBML_DOTfSBML_DOT__peg_._1120 or 47715__SBML_DOTfSBML_DOT__peg_._2231.
- beta-Alanyl-CoA <=> NH3 + Acrylyl-CoA in the cytosol. beta-alanyl-CoA ammonia-lyase (acryloyl-CoA-forming) (EC 4.3.1.6), encoded by 47715__SBML_DOTfSBML_DOT__peg_._199.

Phosphonate and phosphinate metabolism
- CTP + Ciliatine <=> PPi + H+ + CMPciliatine in the cytosol. CTP:ethanolamine-phosphate cytidylyltransferase (EC 2.7.7.14), encoded by 47715__SBML_DOTfSBML_DOT__peg_._2480.

pyruvate fermentation to opines
- H2O + NAD + beta-Alanopine <=> NADH + Pyruvate + H+ + beta-Alanine in the cytosol. N-(D-1-carboxyethyl)-beta-alanine:NAD+ oxidoreductase (beta-alanine-forming) (EC 1.5.1.26), encoded by 47715__SBML_DOTfSBML_DOT__peg_._527.

Fatty Acid Degradation
- 2 Acetyl-CoA <=> CoA + Acetoacetyl-CoA in the cytosol. Acetyl-CoA:acetyl-CoA C-acetyltransferase (EC 2.3.1.9), encoded by 47715__SBML_DOTfSBML_DOT__peg_._2807 or 47715__SBML_DOTfSBML_DOT__peg_._2807.
- NAD + 1-Alcohol <=> NADH + H+ + RCHO in the cytosol. primary_alcohol:NAD+ oxidoreductase (EC 1.1.1.1, 1.1.1.71), encoded by 47715__SBML_DOTfSBML_DOT__peg_._2109 or 47715__SBML_DOTfSBML_DOT__peg_._478.

Steroid biosynthesis
- S-Adenosyl-L-methionine + Cycloartenol <=> S-Adenosyl-homocysteine + H+ + 24-Methylenecycloartanol in the cytosol. rxn07312 (EC 2.1.1.41), encoded by 47715__SBML_DOTfSBML_DOT__peg_._526.
- S-Adenosyl-L-methionine + Zymosterol <=> S-Adenosyl-homocysteine + H+ + Fecosterol in the cytosol. S-Adenosyl-L-methionine:zymosterol C-methyltransferase (EC 2.1.1.41), encoded by 47715__SBML_DOTfSBML_DOT__peg_._526.

fructan biosynthesis
- 2 Sucrose <=> D-Glucose + 1F-beta-D-Fructosylsucrose in the cytosol. sucrose:sucrose 1'-beta-D-fructosyltransferase (EC 2.4.1.99), encoded by 47715__SBML_DOTfSBML_DOT__peg_._1410 or 47715__SBML_DOTfSBML_DOT__peg_._2256.

glycerol degradation I
- Glycerol [cytosol] <=> Glycerol [extracellular]. glycerol transport in/out via diffusion reversible, encoded by 47715__SBML_DOTfSBML_DOT__peg_._1393 or 47715__SBML_DOTfSBML_DOT__peg_._693.

citrate lyase activation
- ATP + Dephospho-CoA <=> Adenine + 2'-(5''-triphosphoribosyl)-3'-dephospho-CoA in the cytosol. ATP:3'-dephospho-CoA 5-triphosphoribosyltransferase (EC 2.4.2.52, 2.7.8.25), encoded by 47715__SBML_DOTfSBML_DOT__peg_._2054.

Clavulanic acid biosynthesis
- L-Arginine + Glyceraldehyde3-phosphate <=> Phosphate + H+ + L-N2-(2-Carboxyethyl)arginine in the cytosol. rxn03762 (EC 2.5.1.66), encoded by 47715__SBML_DOTfSBML_DOT__peg_._2910.

Aminobenzoate degradation
- H2O + Benzamide => NH3 + Benzoate in the cytosol. Acylamide aminohydrolase (EC 3.5.1.4), encoded by 47715__SBML_DOTfSBML_DOT__peg_._2638.

Synthesis and degradation of ketone bodies
- H2O + Acetyl-CoA + Acetoacetyl-CoA => CoA + H+ + HMG-CoA in the cytosol. acetyl-CoA:acetoacetyl-CoA C-acetyltransferase (thioester-hydrolysing, carboxymethyl-forming) (EC 2.3.3.10, 4.1.3.5), encoded by 47715__SBML_DOTfSBML_DOT__peg_._2809.

Arachidonic acid metabolism
- 2 GSH + 15(S)-HPETE <=> H2O + Oxidized glutathione + 15(S)-HETE in the cytosol. Glutathione: 15-HPETE oxidoreductase (EC 1.11.1.9), encoded by 47715__SBML_DOTfSBML_DOT__peg_._894.
- 2 GSH + 5(S)-HPETE <=> H2O + Oxidized glutathione + 5-HETE in the cytosol. Glutathione: 5-HPETE oxidoreductase (EC 1.11.1.9), encoded by 47715__SBML_DOTfSBML_DOT__peg_._894.

Ether lipid metabolism
- CMP + 2 H+ + Plasmenylethanolamine <=> CDPethanolamine + 1-Alkenyl-2-acylglycerol in the cytosol. rxn07261 (EC 2.7.8.1), encoded by 47715__SBML_DOTfSBML_DOT__peg_._1783.
- CDPethanolamine + 1-Alkyl-2-acylglycerol <=> CMP + 2 H+ + 1-Alkyl-2-acylglycerophosphoethanolamine in the cytosol. CDPethanolamine:1-alkyl-2-acylglycerol ethanolaminephosphotransferase (EC 2.7.8.1), encoded by 47715__SBML_DOTfSBML_DOT__peg_._1783.

Lipoic acid metabolism
- ATP + Lipoate <=> PPi + Lipoyl-AMP in the cytosol. ATP:lipoate adenylyltransferase (EC 2.7.7.63), encoded by 47715__SBML_DOTfSBML_DOT__peg_._2028.

succinoglycan biosynthesis
- UDP-galactose + Undecaprenylphosphate <=> UMP + alpha-D-Galactosyl-diphosphoundecaprenol in the cytosol. UDP galactose:undecaprenyl-phosphate galactose phosphotransferase (EC 2.7.8.6), encoded by 47715__SBML_DOTfSBML_DOT__peg_._1461 or 47715__SBML_DOTfSBML_DOT__peg_._285.

Selenocompound metabolism
- H+ + Selenophosphate + L-Seryl-tRNA(Sec) <=> Phosphate + L-Selenocysteinyl-tRNA(Sec) in the cytosol. selenophosphate:L-seryl-tRNASec selenium transferase (EC 2.9.1.1), encoded by 47715__SBML_DOTfSBML_DOT__peg_._1157 or 47715__SBML_DOTfSBML_DOT__peg_._43.

Polycyclic aromatic hydrocarbon degradation
- H2O + NAD + 1-Hydroxy-2-naphthaldehyde <=> NADH + 2 H+ + 1-Hydroxy-2-naphthoate in the cytosol. rxn03921 (EC 1.2.1.-), encoded by 47715__SBML_DOTfSBML_DOT__peg_._1487.
- H2O + NAD + o-Formylbenzoic acid <=> NADH + 2 H+ + Phthalate in the cytosol. 2-formylbenzoate:NAD+ oxidoreductase (EC 1.2.1.78), encoded by 47715__SBML_DOTfSBML_DOT__peg_._1487.

Lysine degradation
- 2-Oxo-6-aminocaproate => H2O + H+ + delta1-Piperideine-2-carboxylate in the cytosol. 6-Amino-2-oxohexanoate cyclation, no gene assigned.
- H2O + NADP + Lysopine <=> NADPH + Pyruvate + L-Lysine + H+ in the cytosol. N2-(D-1-carboxylethyl)-L-lysine:NADP+ oxidoreductase (L-lysine-forming) (EC 1.5.1.16), encoded by 47715__SBML_DOTfSBML_DOT__peg_._2232.

Flavone and flavonol biosynthesis
- S-Adenosyl-L-methionine + Apigenin <=> S-Adenosyl-homocysteine + H+ + Acacetin in the cytosol. S-Adenosyl-L-methionine:5,7,4'-trihydroxyflavone 4'-O-methyltransferase (EC 2.1.1.75), encoded by 47715__SBML_DOTfSBML_DOT__peg_._1277.

rubber biosynthesis
- Isopentenyldiphosphate + Farnesyldiphosphate => PPi + H+ + trans,trans,cis-Geranylgeranyl diphosphate in the cytosol. Farnesyl diphosphate:Isopentenyl diphosphate farnesyl cistransferase (EC 2.5.1.-), encoded by 47715__SBML_DOTfSBML_DOT__peg_._169.

Nitrogen metabolism
- H2O + NADP + Nitrite <=> NADPH + H+ + Nitrate in the cytosol. nitrite:NADP+ oxidoreductase (EC 1.7.1.2, 1.7.1.3), encoded by 47715__SBML_DOTfSBML_DOT__peg_._876.

sophoraflavanone G biosynthesis
- DMAPP + Leachianone G <=> PPi + H+ + Sophoraflavanone G in the cytosol. dimethylallyl-diphosphate:leachianone-G 2''-dimethylallyltransferase (EC 2.5.1.71), encoded by 47715__SBML_DOTfSBML_DOT__peg_._2577.

glycerol degradation V
- Phosphoenolpyruvate + Glycerone <=> Pyruvate + Glycerone-phosphate in the cytosol. Phosphoenolpyruvate:glycerone phosphotransferase (EC 2.7.1.121), encoded by 47715__SBML_DOTfSBML_DOT__peg_._849 or 47715__SBML_DOTfSBML_DOT__peg_._849 or 47715__SBML_DOTfSBML_DOT__peg_._848 or 47715__SBML_DOTfSBML_DOT__peg_._847.

heterolactic fermentation
- NAD + 6-Phospho-D-gluconate <=> NADH + CO2 + D-Ribulose5-phosphate in the cytosol. rxn11040 (EC 1.1.1.343, 1.1.1.44), encoded by 47715__SBML_DOTfSBML_DOT__peg_._1498 or 47715__SBML_DOTfSBML_DOT__peg_._2470.

ATP biosynthesis
- ADP [cytosol] + Phosphate [cytosol] + 4 H+ [extracellular] <=> H2O [cytosol] + ATP [cytosol] + 3 H+ [cytosol]. F(1)-ATPase (EC 3.6.3.14, 7.1.2.2), encoded by 47715__SBML_DOTfSBML_DOT__peg_._2044 and 47715__SBML_DOTfSBML_DOT__peg_._2045 and 47715__SBML_DOTfSBML_DOT__peg_._2047 and 47715__SBML_DOTfSBML_DOT__peg_._2048 and 47715__SBML_DOTfSBML_DOT__peg_._2049.

D-Alanine metabolism
- L-Alanine <=> D-Alanine in the cytosol. alanine racemase (EC 5.1.1.1), encoded by 47715__SBML_DOTfSBML_DOT__peg_._2919 or 47715__SBML_DOTfSBML_DOT__peg_._1514.
- ATP + 2 D-Alanine => ADP + Phosphate + H+ + Ala-Ala in the cytosol. D-AlanineD-Alanine ligase (ADP-forming) (EC 6.3.2.4), no gene assigned.

Lipopolysaccharide biosynthesis
- CTP + KDO => PPi + H+ + CMP-KDO in the cytosol. CTP:3-deoxy-D-manno-octulosonate cytidylyltransferase (EC 2.7.7.38), encoded by 47715__SBML_DOTfSBML_DOT__peg_._168.

superpathway of methylglyoxal degradation
- D-Lactate + Ubiquinone-8 => Pyruvate + Ubiquinol-8 in the cytosol. D-lactate dehydrogenase (EC 1.1.-.-, 1.1.2.4, 1.1.5.-), encoded by 47715__SBML_DOTfSBML_DOT__peg_._2397 or 47715__SBML_DOTfSBML_DOT__peg_._380.

aerobic respiration I (cytochrome c)
- NADH + H+ + Ubiquinone-8 => NAD + Ubiquinol-8 in the cytosol. dihydronicotinamide adenine dinucleotide-coenzyme Q reductase (EC 1.6.5.2, 1.6.5.3, 1.6.5.9), encoded by 47715__SBML_DOTfSBML_DOT__peg_._2651.

dibenzothiophene desulfurization
- H2O + 2'-Hydroxybiphenyl-2-sulfinate <=> Sulfite + 2-Biphenylol in the cytosol. 2'-hydroxybiphenyl-2-sulfinate sulfohydrolase (EC 3.13.1.3), encoded by 47715__SBML_DOTfSBML_DOT__peg_._2112 or 47715__SBML_DOTfSBML_DOT__peg_._2721.

lactose degradation II
- H2O + 3-Ketolactose <=> beta-D-Glucose + 3-Keto-beta-D-galactose in the cytosol. 3-Ketolactose galactohydrolase (EC 3.2.1.23), encoded by 47715__SBML_DOTfSBML_DOT__peg_._1122.

Carotenoid biosynthesis
- Violaxanthin <=> Neoxanthin in the cytosol. violaxanthin-neoxanthin isomerase (epoxide-opening) (EC 5.3.99.9), encoded by 47715__SBML_DOTfSBML_DOT__peg_._1306 or 47715__SBML_DOTfSBML_DOT__peg_._2498.
- 9'-cis-Neoxanthin <=> 9-cis-Violaxanthin in the cytosol. violaxanthin-neoxanthin isomerase (epoxide-opening) (EC 5.3.99.9), encoded by 47715__SBML_DOTfSBML_DOT__peg_._1306 or 47715__SBML_DOTfSBML_DOT__peg_._2498.

Cyanoamino acid metabolism
- (Z)-Phenylacetaldehyde oxime <=> H2O + Benzyl cyanide in the cytosol. (Z)-phenylacetaldehyde-oxime hydro-lyase (EC 4.99.1.7), encoded by 47715__SBML_DOTfSBML_DOT__peg_._2919.

ophiobolin F biosynthesis
- Isopentenyldiphosphate + Geranylgeranyl diphosphate => PPi + H+ + pendp in the cytosol. geranylgeranyl-diphosphate:isopentenyl-diphosphate transtransferase (EC 2.5.1.81), encoded by (47715__SBML_DOTfSBML_DOT__peg_._1343 or 47715__SBML_DOTfSBML_DOT__peg_._2163) or 47715__SBML_DOTfSBML_DOT__peg_._1344.

Metabolism of xenobiotics by cytochrome P450
- NADH + H+ + Chloral hydrate <=> H2O + NAD + Trichloroethanol in the cytosol. Trichloroethanol:NAD+ oxidoreductase (EC 1.1.1.1), encoded by 47715__SBML_DOTfSBML_DOT__peg_._2109 or 47715__SBML_DOTfSBML_DOT__peg_._478.

Glycosphingolipid biosynthesis - ganglio series
- CMP-N-acetylneuraminate + GM3 <=> CMP + H+ + GD3 in the cytosol. CMP-N-acetylneuraminate:alpha-N-acetylneuraminyl-2,3-beta-D-galactoside alpha-2,8-N-acetylneuraminyltransferase (EC 2.4.99.8), encoded by 47715__SBML_DOTfSBML_DOT__peg_._1748.
- H2O + GM1 <=> Galactose + GM2 in the cytosol. D-Galactosyl-N-acetyl-D-galactosaminyl-(N-acetylneuraminyl)-D- galactosyl-D-glucosylceramide galactohydrolase (EC 3.2.1.23), encoded by 47715__SBML_DOTfSBML_DOT__peg_._1122.

Benzoate degradation
- H+ + 4-Carboxymuconolactone => CO2 + 3-oxoadipate-enol-lactone in the cytosol. 4-Carboxymuconolactone carboxy-lyase (EC 4.1.1.44), encoded by 47715__SBML_DOTfSBML_DOT__peg_._2184 or 47715__SBML_DOTfSBML_DOT__peg_._2185.
- H2O + NADP + CO2 + Quinol => NADPH + O2 + 2 H+ + 4-Hydroxybenzoate in the cytosol. 4-hydroxybenzoate,NADPH:oxygen oxidoreductase (1-hydroxylating, decarboxylating) (EC 1.14.13.64), no gene assigned.

long-chain fatty acid activation
- ATP + CoA + ocdca => PPi + AMP + H+ + strcoa in the cytosol. acyl-coenzyme A ligase (EC 6.2.1.3), encoded by 47715__SBML_DOTfSBML_DOT__peg_._1060.
- ATP + CoA + Myristic acid => PPi + AMP + H+ + Myristoyl-CoA in the cytosol. acyl-coenzyme A ligase (EC 6.2.1.3), encoded by 47715__SBML_DOTfSBML_DOT__peg_._1060.

vicianin bioactivation
- Mandelonitrile + Vicianose <=> H2O + (R)-Vicianin in the cytosol. rxn02604 (EC 3.2.1.119), encoded by 47715__SBML_DOTfSBML_DOT__peg_._2523 or 47715__SBML_DOTfSBML_DOT__peg_._899.

L-lysine biosynthesis V
- NADPH + H+ + N2-Acetyl-L-aminoadipyl-delta-phosphate => NADP + Phosphate + N2-Acetyl-L-aminoadipate semialdehyde in the cytosol. rxn04658 (EC 1.2.1.-), encoded by 47715__SBML_DOTfSBML_DOT__peg_._1487.

superpathway of cytosolic glycolysis (plants), pyruvate dehydrogenase and TCA cycle
- NAD + CoA + 2-Oxoglutarate <=> NADH + CO2 + Succinyl-CoA in the cytosol. 2-Oxoglutarate dehydrogenase complex (EC 1.2.1.M9, 1.2.4.2, 1.8.1.4), encoded by 47715__SBML_DOTfSBML_DOT__peg_._1558.

Drug metabolism - other enzymes
- PRPP + 5-FU <=> PPi + 5-Fluorouridine monophosphate in the cytosol. 5-fluorouridine monophosphate:diphosphate phospho-alpha-D-ribosyl-transferase (EC 2.4.2.10), encoded by 47715__SBML_DOTfSBML_DOT__peg_._656.
- H2O + H+ + 5'-Deoxy-5-fluorocytidine <=> NH3 + Doxifluridine in the cytosol. 5'-deoxy-5-fluorocytidine aminohydrolase (EC 3.5.4.5), encoded by 47715__SBML_DOTfSBML_DOT__peg_._1751.

Styrene degradation
- H2O + Acrylamide => NH3 + Acrylate in the cytosol. AMID5 (EC 3.5.1.4), encoded by 47715__SBML_DOTfSBML_DOT__peg_._2638.

C5-Branched dibasic acid metabolism
- CO2 + 2-Oxobutyrate <=> H+ + Methyloxaloacetate in the cytosol. methyloxaloacetate carboxy-lyase (2-oxobutanoate-forming) (EC 4.1.1.3), encoded by 47715__SBML_DOTfSBML_DOT__peg_._400.
- L-Citramalyl-CoA <=> H2O + Itaconyl-CoA in the cytosol. (3S)-citramalyl-CoA hydro-lyase (itaconyl-CoA-forming) (EC 4.2.1.56), encoded by 47715__SBML_DOTfSBML_DOT__peg_._2080.

Tyrosine metabolism
- O2 + 2 p-hydroxyphenylpyruvate <=> 2 CO2 + 2 4-Hydroxyphenylacetate in the cytosol. 4-Hydroxyphenylpyruvate:oxygen oxidoreductase (decarboxylating) (EC 1.2.3.13), encoded by 47715__SBML_DOTfSBML_DOT__peg_._1313 or 47715__SBML_DOTfSBML_DOT__peg_._2810.
- NAD + 3,4-Dihydroxyphenylethyleneglycol <=> NADH + H+ + 3,4-Dihydroxymandelaldehyde in the cytosol. 3,4-Dihydroxyphenylethyleneglycol:NAD+ oxidoreductase (EC 1.1.1.1), encoded by 47715__SBML_DOTfSBML_DOT__peg_._2109 or 47715__SBML_DOTfSBML_DOT__peg_._478.

sedoheptulose bisphosphate bypass
- ATP + Sedoheptulose7-phosphate <=> ADP + H+ + Sedoheptulose 1,7-bisphosphate in the cytosol. ATP:Sedoheptulose 7-phosphate 1-phosphotransferase (EC 2.7.1.11), encoded by 47715__SBML_DOTfSBML_DOT__peg_._503 or 47715__SBML_DOTfSBML_DOT__peg_._2175.

pentose phosphate pathway (oxidative branch) I
- NADP + D-glucose-6-phosphate <=> NADPH + H+ + 6-phospho-D-glucono-1-5-lactone in the cytosol. D-glucose-6-phosphate:NADP+ 1-oxidoreductase (EC 1.1.1.363, 1.1.1.49), encoded by 47715__SBML_DOTfSBML_DOT__peg_._476.

2'-deoxymugineic acid phytosiderophore biosynthesis
- 3 S-Adenosyl-L-methionine <=> 4 H+ + 3 5-Methylthioadenosine + Nicotianamine in the cytosol. S-adenosyl-L-methionine:S-adenosyl-L-methionine 3-amino-3-carboxypropyltransferase (EC 2.5.1.43), encoded by 47715__SBML_DOTfSBML_DOT__peg_._1526.

superpathway of pentose and pentitol degradation
- D-Arabinonate <=> H2O + 2-Dehydro-3-deoxy-D-xylonate in the cytosol. D-Arabinonate hydro-lyase (EC 4.2.1.5), encoded by 47715__SBML_DOTfSBML_DOT__peg_._852.

poly(ribitol phosphate) wall teichoic acid biosynthesis I (B. subtilis)
- UDP-N-acetyl-D-mannosamine + Undecaprenyl diphospho N-acetyl-glucosamine => UDP + N-Acetyl-beta-D-mannosaminyl-1,4-N-acetyl-D- glucosaminyldiphosphoundecaprenol in the cytosol. UDP-N-acetyl-D-mannosamine:N-acetyl-beta-D-glucosaminyldiphosphoundecaprenol beta-1,4-N-acetylmannosaminyltransferase (EC 2.4.1.187), no gene assigned.

L-leucine degradation I
- NAD + CoA + 4MOP => NADH + CO2 + Isovaleryl-CoA in the cytosol. 4-methyl-2-oxopentanoate:NAD+ oxidoreductase (CoA-mehtylpropanoylating) (EC 1.2.1.25), no gene assigned.

superpathway of chorismate metabolism
- 1-4-Dihydroxy-2-naphthoate + Farnesylfarnesylgeraniol => CO2 + PPi + 2-Demethylmenaquinol 8 in the cytosol. 1,4-dihydroxy-2-naphthoate octaprenyltransferase (EC 2.5.1.74), no gene assigned.
- S-Adenosyl-L-methionine + 2-Demethylmenaquinol 8 => S-Adenosyl-homocysteine + H+ + Menaquinol 8 in the cytosol. S-adenosylmethione:2-demthylmenaquinole methyltransferase (menaquinone 8) (EC 2.1.1.163), no gene assigned.

glycine betaine biosynthesis IV (from glycine)
- S-Adenosyl-homocysteine + H+ + BET => S-Adenosyl-L-methionine + Dimethylglycine in the cytosol. S-adenosyl-L-methionine:N,N-dimethylglycine N-methyltransferase (EC 2.1.1.-, 2.1.1.157, 2.1.1.161), no gene assigned.
- S-Adenosyl-homocysteine + H+ + Dimethylglycine => S-Adenosyl-L-methionine + Sarcosine in the cytosol. S-adenosyl-L-methionine:sarcosine N-methyltransferase (EC 2.1.1.-, 2.1.1.156, 2.1.1.157), no gene assigned.

L-isoleucine degradation I
- NAD + CoA + 3MOP => NADH + CO2 + 2-Methylbutyryl-CoA in the cytosol. (S)-3-methyl-2-oxopentanoate:NAD+ 2-oxidoreductase (CoA-methylbutanoylating) (EC 1.2.1.-, 1.2.1.25), no gene assigned.

enterobacterial common antigen biosynthesis
- UDP-N-acetylglucosamine + Undecaprenylphosphate => UMP + Undecaprenyl diphospho N-acetyl-glucosamine in the cytosol. UDP-N-acetyl-D-glucosamine:undecaprenyl-phosphate N-acetyl-D-glucosamine phosphotransferase (EC 2.7.8.33), no gene assigned.